Triacylglycerol Degradation TG(20:0/16:0/18:1(11Z)) (SMP0013476, PW014340)

Organism: Arabidopsis thaliana
Category: Metabolite Pathway / Metabolic

Summary:
In higher plants, the primary seed storage reserve is triacylglycerol rather than carbohydrates. Thus, triacylglycerol degradation is an important pathway from which plants obtain energy for growth. First, triacylglycerol lipase, an enzyme localized to the oil body (storage vacuole) membrane, catalyzes the conversion of a triglyceride into a 1,2-diglyceride. Second, the predicted enzyme diglyceride lipase (coloured orange in the image) is theorized to catalyze the conversion of a 1,2-diglyceride iinto a 2-acylglycerol. Third, a 2-acylglycerol is spontaneously converted into a 1-monoglyceride. Fourth, acylhydrolase catalyzes the conversion of a 1-monoglyceride into glycerol. Fifth, glycerol kinase catalyzes the conversion of glycerol into glycerol 3-phosphate. Sixth, glycerol-3-phosphate dehydrogenase (coloured dark green in the image), localized to the mitochondrial inner membrane, catalyzes the conversion of glycerol 3-phosphate into glycerone phosphate.

Proteins:
glycerol kinase (NHO1, Q9M8L4); acylhydrolase (DSEL, O49523); glycerol 3-phosphate transporter (?, Z0Z000); glycerol-3-phosphate dehydrogenase (SDP6, Q9SS48); diglyceride lipase (?, Z0Z000); triacylglycerol lipase (SDP1, Q9LZA6)

Metabolites:
Adenosine diphosphate; Adenosine triphosphate; Arachidic acid; DG(20:0/16:0/0:0); Glycerol; Glycerol 3-phosphate; Glycerone phosphate; Hydrogen Ion; MG(0:0/16:0/0:0); MG(16:0/0:0/0:0); Palmitic acid; TG(20:0/16:0/18:1(11Z)); Water; an electron-transfer quinone; cis-Vaccenic acid; electron-transfer quinol

Steps:
1. TG(20:0/16:0/18:1(11Z)) + Water => DG(20:0/16:0/0:0) + Hydrogen Ion + cis-Vaccenic acid; enzyme: triacylglycerol lipase (SDP1); EC 3.1.1.3
2. DG(20:0/16:0/0:0) + Water => Arachidic acid + Hydrogen Ion + MG(0:0/16:0/0:0); enzyme: diglyceride lipase (?); EC 3.1.1.34/3.1.1.79
3. MG(0:0/16:0/0:0) => MG(16:0/0:0/0:0); spontaneous
4. Water + MG(16:0/0:0/0:0) => Glycerol + Palmitic acid + Hydrogen Ion; enzyme: acylhydrolase (DSEL); EC 3.1.1.23
5. Glycerol + Adenosine triphosphate <=> Adenosine diphosphate + Hydrogen Ion + Glycerol 3-phosphate; enzyme: glycerol kinase (NHO1); EC 2.7.1.30
6. Transport: Glycerol 3-phosphate [Cytosol] => Glycerol 3-phosphate [Mitochondrial Inner Membrane]; transporter: glycerol 3-phosphate transporter (?)
7. Glycerol 3-phosphate + an electron-transfer quinone => Glycerone phosphate + electron-transfer quinol; enzyme: glycerol-3-phosphate dehydrogenase (SDP6); EC 1.1.5.3

Linked pathways:
diacylglycerol and triacylglycerol biosynthesis via TG(20:0/16:0/18:1(11Z))

References:
PMID 22303259, PMID 21477884, PMID 14756771, PMID 12586344, PMID 11130712, PMID 27862469, PMID 11130713